Folate biosynthesis - Myxococcus sp. SDU36
KEGG pathway myk00790
Organism: Myxococcus sp. SDU36 (Prokaryotes > Bacteria > Myxococcota > Myxococcus)
Genes are placed on KEGG's reference pathway by orthology. The organism may not use every step.
Only part of this genome's gene assignments is listed here.
Class: Metabolism > Metabolism of cofactors and vitamins

Molybdenum cofactor biosynthesis, GTP => molybdenum cofactor (module M00880, partly present):
1) GTP => (8S)-3',8-Cyclo-7,8-dihydroguanosine 5'-triphosphate. GTP + S-Adenosyl-L-methionine + Reduced acceptor <=> (8S)-3',8-Cyclo-7,8-dihydroguanosine 5'-triphosphate + 5'-Deoxyadenosine + L-Methionine + Acceptor (R09394, EC 4.1.99.22). Catalysed by GTP 3',8-cyclase: moaA (KGD87_10295).
2) (8S)-3',8-Cyclo-7,8-dihydroguanosine 5'-triphosphate => Precursor Z. (8S)-3',8-Cyclo-7,8-dihydroguanosine 5'-triphosphate + H2O <=> Precursor Z + Diphosphate (R11372, EC 4.6.1.17). Catalysed by cyclic pyranopterin monophosphate synthase: moaC (KGD87_35990).
3) Precursor Z => Molybdopterin. Precursor Z + 2 Thiocarboxy-[sulfur-carrier protein] <=> Molybdopterin + 2 Sulfur-carrier protein (R09395, EC 2.8.1.12). Catalysed by MoaE-MoaD fusion protein: moaD (KGD87_01915).
4) Molybdopterin => Adenylated molybdopterin. Reaction R09726.
5) Adenylated molybdopterin => Molybdoenzyme molybdenum cofactor. Reaction R09735.

Further reactions:
6-(Hydroxymethyl)-7,8-dihydropterin => 6-Hydroxymethyl-7,8-dihydropterin diphosphate. ATP + 6-(Hydroxymethyl)-7,8-dihydropterin <=> AMP + 6-Hydroxymethyl-7,8-dihydropterin diphosphate (R03503, EC 2.7.6.3). Catalysed by 2-amino-4-hydroxy-6-hydroxymethyldihydropteridine diphosphokinase: folK (KGD87_18840).
GTP => 2,5-Diamino-6-(5-phospho-D-ribosylamino)pyrimidin-4(3H)-one. GTP + 4 H2O <=> Formate + 2,5-Diamino-6-(5-phospho-D-ribosylamino)pyrimidin-4(3H)-one + 2 Orthophosphate (R00425, EC 3.5.4.25). Catalysed by GTP cyclohydrolase II: ribA (KGD87_10195); 3,4-dihydroxy 2-butanone 4-phosphate synthase / GTP cyclohydrolase II: ribB (KGD87_06185).
7,8-Dihydroneopterin 3'-triphosphate => 6-Carboxy-5,6,7,8-tetrahydropterin. 7,8-Dihydroneopterin 3'-triphosphate + H2O <=> 6-Carboxy-5,6,7,8-tetrahydropterin + Acetaldehyde + Triphosphate (R09959, EC 4.1.2.50). Catalysed by 6-pyruvoyltetrahydropterin/6-carboxytetrahydropterin synthase: queD (KGD87_23330).
7-Carboxy-7-carbaguanine => 7-Cyano-7-carbaguanine. 2 ATP + Ammonia + 7-Carboxy-7-carbaguanine <=> 2 AMP + 2 Diphosphate + 7-Cyano-7-carbaguanine (R09978, EC 6.3.4.20). Catalysed by 7-cyano-7-deazaguanine synthase: queC (KGD87_21000).
7-Cyano-7-carbaguanine => 7-Aminomethyl-7-carbaguanine. 7-Aminomethyl-7-carbaguanine + 2 NADP+ <=> 7-Cyano-7-carbaguanine + 2 NADPH + 2 H+ (R07605, EC 1.7.1.13). Catalysed by 7-cyano-7-deazaguanine reductase: queF (KGD87_20590).
7,8-Dihydroneopterin 3'-triphosphate => 6-Pyruvoyltetrahydropterin. 7,8-Dihydroneopterin 3'-triphosphate <=> 6-Pyruvoyltetrahydropterin + Triphosphate (R04286, EC 4.2.3.12). Catalysed by 6-pyruvoyltetrahydropterin/6-carboxytetrahydropterin synthase: queD.

Modules complete in this genome:
PreQ1 biosynthesis, GTP => 7-Aminomethyl-7-deazaguanine (M00988)
